A KEGG organism pathway
Organism: Spiribacter curvatus (Prokaryotes > Bacteria > other Gammaproteobacteria > Spiribacter)
Derived from the reference map by orthology, which does not show that the pathway is active here.

Reaction sequence 1
1) ADP => dADP. dADP + Thioredoxin disulfide + H2O <=> Thioredoxin + ADP (R02017, EC 1.17.4.1). Catalysed by ribonucleoside-diphosphate reductase alpha chain: SPICUR_06990, SPICUR_08515; ribonucleoside-diphosphate reductase beta chain: SPICUR_08520.
2) dADP <=> dATP. ATP + dADP <=> ADP + dATP (R01137, EC 2.7.4.6). Catalysed by nucleoside-diphosphate kinase: SPICUR_03085.
3) New starting compound: GDP => dGDP. dGDP + Thioredoxin disulfide + H2O <=> GDP + Thioredoxin (R02019, EC 1.17.4.1). Catalysed by ribonucleoside-diphosphate reductase alpha chain: SPICUR_06990, SPICUR_08515; ribonucleoside-diphosphate reductase beta chain: SPICUR_08520.
4) dGDP <=> dGTP. ATP + dGDP <=> ADP + dGTP (R01857, EC 2.7.4.6). Catalysed by nucleoside-diphosphate kinase: SPICUR_03085.
5) New starting compound: CDP => dCDP. dCDP + Thioredoxin disulfide + H2O <=> Thioredoxin + CDP (R02024, EC 1.17.4.1). Catalysed by ribonucleoside-diphosphate reductase alpha chain: SPICUR_06990, SPICUR_08515; ribonucleoside-diphosphate reductase beta chain: SPICUR_08520.
6) dCDP <=> dCTP. ATP + dCDP <=> ADP + dCTP (R02326, EC 2.7.4.6). Catalysed by nucleoside-diphosphate kinase: SPICUR_03085.
7) New starting compound: UDP <=> dUDP. dUDP + Thioredoxin disulfide + H2O <=> Thioredoxin + UDP (R02018, EC 1.17.4.1). Catalysed by ribonucleoside-diphosphate reductase alpha chain: SPICUR_06990, SPICUR_08515; ribonucleoside-diphosphate reductase beta chain: SPICUR_08520.
8) dUDP <=> dUTP. ATP + dUDP <=> ADP + dUTP (R02331, EC 2.7.4.6). Catalysed by nucleoside-diphosphate kinase: SPICUR_03085.

Reaction sequence 2
1) UDP <=> dUDP. Reaction R02018 (SPICUR_06990, SPICUR_08515, SPICUR_08520), as in step 7 of reaction sequence 1.
2) dUDP <=> dUTP. Reaction R02331 (SPICUR_03085), as in step 8 of reaction sequence 1.
3) dUTP => dUMP. dUTP + H2O <=> dUMP + Diphosphate (R02100, EC 3.6.1.23). Catalysed by dUTP diphosphatase: SPICUR_01165.
4) dUMP => dTMP. dUMP + 5,10-Methylenetetrahydrofolate <=> Dihydrofolate + dTMP (R02101, EC 2.1.1.45). Catalysed by thymidylate synthase: SPICUR_09325.
5) dTMP => dTDP. ATP + dTMP <=> ADP + dTDP (R02094, EC 2.7.4.9). Catalysed by dTMP kinase: SPICUR_04570.
6) dTDP <=> dTTP. ATP + dTDP <=> ADP + dTTP (R02093, EC 2.7.4.6). Catalysed by nucleoside-diphosphate kinase: SPICUR_03085.

Reaction sequence 3
1) IMP => Xanthosine 5'-phosphate. IMP + NAD+ + H2O <=> Xanthosine 5'-phosphate + NADH + H+ (R01130, EC 1.1.1.205). Catalysed by IMP dehydrogenase: SPICUR_06160.
2) Xanthosine 5'-phosphate => GMP. ATP + Xanthosine 5'-phosphate + Ammonia <=> AMP + Diphosphate + GMP (R01230, EC 6.3.5.2). Catalysed by GMP synthase (glutamine-hydrolysing): guaA (SPICUR_06155). Alternatively: ATP + Xanthosine 5'-phosphate + L-Glutamine + H2O <=> AMP + Diphosphate + GMP + L-Glutamate (R01231, EC 6.3.5.2). Catalysed by GMP synthase (glutamine-hydrolysing): guaA.
3) GMP <=> GDP. ATP + GMP <=> ADP + GDP (R00332, EC 2.7.4.8). Catalysed by guanylate kinase: SPICUR_01530.
4) GDP <=> GTP. ATP + GDP <=> ADP + GTP (R00330, EC 2.7.4.6). Catalysed by nucleoside-diphosphate kinase: SPICUR_03085.

Reaction sequence 4
1) UMP <=> UDP. ATP + UMP <=> ADP + UDP (R00158, EC 2.7.4.22). Catalysed by uridylate kinase: pyrH (SPICUR_05000).
2) UDP <=> UTP. ATP + UDP <=> ADP + UTP (R00156, EC 2.7.4.6). Catalysed by nucleoside-diphosphate kinase: SPICUR_03085.
3) UTP => CTP. ATP + UTP + Ammonia <=> ADP + Orthophosphate + CTP (R00571, EC 6.3.4.2). Catalysed by CTP synthase: pyrG (SPICUR_04920). Alternatively: ATP + UTP + L-Glutamine + H2O <=> ADP + Orthophosphate + CTP + L-Glutamate (R00573, EC 6.3.4.2). Catalysed by CTP synthase: pyrG.
4) CTP <=> CDP. ATP + CDP <=> ADP + CTP (R00570, EC 2.7.4.6). Catalysed by nucleoside-diphosphate kinase: SPICUR_03085.

Reaction sequence 5
1) IMP => N6-(1,2-Dicarboxyethyl)-AMP. GTP + IMP + L-Aspartate <=> GDP + Orthophosphate + N6-(1,2-Dicarboxyethyl)-AMP (R01135, EC 6.3.4.4). Catalysed by adenylosuccinate synthase: SPICUR_02820.
2) N6-(1,2-Dicarboxyethyl)-AMP => AMP. N6-(1,2-Dicarboxyethyl)-AMP <=> Fumarate + AMP (R01083, EC 4.3.2.2). Catalysed by adenylosuccinate lyase: SPICUR_04305.
3) AMP <=> ADP. ATP + AMP <=> 2 ADP (R00127, EC 2.7.4.3). Catalysed by adenylate kinase: SPICUR_03120.
4) ADP <=> ATP. ATP + NDP <=> ADP + Nucleoside triphosphate (R00331, EC 2.7.4.6). Catalysed by nucleoside-diphosphate kinase: SPICUR_03085.

Reaction sequence 6 (genes listed for only part of it)
1) AMP => IMP. Reaction R00181. No gene is listed for this step.
2) IMP => Inosine. IMP + H2O <=> Inosine + Orthophosphate (R01126, EC 3.1.3.5). Catalysed by 5'/3'-nucleotidase: SPICUR_04880.
3) From the substrate of step 1: AMP => Adenosine. AMP + H2O <=> Adenosine + Orthophosphate (R00183, EC 3.1.3.5). Catalysed by 5'/3'-nucleotidase: SPICUR_04880.
4) Adenosine => Inosine. Adenosine + H2O <=> Inosine + Ammonia (R01560, EC 3.5.4.4). Catalysed by purine-nucleoside/S-methyl-5'-thioadenosine phosphorylase / adenosine deaminase: SPICUR_02040.
5) Inosine <=> Hypoxanthine. Inosine + Orthophosphate <=> Hypoxanthine + alpha-D-Ribose 1-phosphate (R01863, EC 2.4.2.1). Catalysed by purine-nucleoside phosphorylase: SPICUR_08120; purine-nucleoside/S-methyl-5'-thioadenosine phosphorylase / adenosine deaminase: SPICUR_02040.
6) Hypoxanthine => Xanthine. Reaction R01768 or R01769. No gene is listed for this step.
7) Xanthine => Urate. Reaction R02103 or R02107. No gene is listed for this step.

Reaction sequence 7 (genes listed for only part of it)
1) GMP => Guanosine. GMP + H2O <=> Guanosine + Orthophosphate (R01227, EC 3.1.3.5). Catalysed by 5'/3'-nucleotidase: SPICUR_04880.
2) Guanosine <=> Guanine. Guanosine + Orthophosphate <=> Guanine + alpha-D-Ribose 1-phosphate (R02147, EC 2.4.2.1). Catalysed by purine-nucleoside phosphorylase: SPICUR_08120; purine-nucleoside/S-methyl-5'-thioadenosine phosphorylase / adenosine deaminase: SPICUR_02040.
3) Guanine => Xanthine. Reaction R01676. No gene is listed for this step.
4) Xanthine => Urate. Reaction R02103 or R02107. No gene is listed for this step.

Further reactions
Adenine <=> AMP. AMP + Diphosphate <=> Adenine + 5-Phospho-alpha-D-ribose 1-diphosphate (R00190, EC 2.4.2.7). Catalysed by adenine phosphoribosyltransferase: SPICUR_09030.
Adenine => Hypoxanthine. Adenine + H2O <=> Hypoxanthine + Ammonia (R01244, EC 3.5.4.2). Catalysed by adenine deaminase: SPICUR_05655.
Hypoxanthine => IMP. IMP + Diphosphate <=> Hypoxanthine + 5-Phospho-alpha-D-ribose 1-diphosphate (R01132, EC 2.4.2.8). Catalysed by hypoxanthine phosphoribosyltransferase: SPICUR_04705.
dGTP => Deoxyguanosine. dGTP + H2O <=> Deoxyguanosine + Triphosphate (R01856, EC 3.1.5.1). Catalysed by dGTPase: SPICUR_01450.
dGMP => Deoxyguanosine. dGMP + H2O <=> Deoxyguanosine + Orthophosphate (R01968, EC 3.1.3.5). Catalysed by 5'/3'-nucleotidase: SPICUR_04880.
Deoxyguanosine <=> Guanine. Deoxyguanosine + Orthophosphate <=> Guanine + 2-Deoxy-D-ribose 1-phosphate (R01969, EC 2.4.2.1). Catalysed by purine-nucleoside phosphorylase: SPICUR_08120.
Guanine => GMP. GMP + Diphosphate <=> Guanine + 5-Phospho-alpha-D-ribose 1-diphosphate (R01229, EC 2.4.2.8). Catalysed by hypoxanthine phosphoribosyltransferase: SPICUR_04705.
dGMP <=> dGDP. ATP + dGMP <=> ADP + dGDP (R02090, EC 2.7.4.8). Catalysed by guanylate kinase: SPICUR_01530.
Uracil => UMP. UMP + Diphosphate <=> Uracil + 5-Phospho-alpha-D-ribose 1-diphosphate (R00966, EC 2.4.2.9). Catalysed by pyrimidine operon attenuation protein / uracil phosphoribosyltransferase: SPICUR_01720.
UMP => Uridine. UMP + H2O <=> Uridine + Orthophosphate (R00963, EC 3.1.3.5). Catalysed by 5'/3'-nucleotidase: SPICUR_04880.
CMP => Cytidine. CMP + H2O <=> Cytidine + Orthophosphate (R00511, EC 3.1.3.5). Catalysed by 5'/3'-nucleotidase: SPICUR_04880.
CMP <=> CDP. ATP + CMP <=> ADP + CDP (R00512, EC 2.7.4.25). Catalysed by CMP/dCMP kinase: SPICUR_03505.
dUMP => dUDP. ATP + dUMP <=> ADP + dUDP (R02098, EC 2.7.4.9). Catalysed by dTMP kinase: SPICUR_04570.
dUMP => Deoxyuridine. dUMP + H2O <=> Deoxyuridine + Orthophosphate (R02102, EC 3.1.3.5). Catalysed by 5'/3'-nucleotidase: SPICUR_04880.
dCMP => Deoxycytidine. dCMP + H2O <=> Deoxycytidine + Orthophosphate (R01664, EC 3.1.3.5). Catalysed by 5'/3'-nucleotidase: SPICUR_04880.
dCMP <=> dCDP. ATP + dCMP <=> ADP + dCDP (R01665, EC 2.7.4.25). Catalysed by CMP/dCMP kinase: SPICUR_03505.
dCTP => dUTP. dCTP + H2O <=> dUTP + Ammonia (R02325, EC 3.5.4.13). Catalysed by dCTP deaminase: SPICUR_02590.
dTMP => Thymidine. dTMP + H2O <=> Thymidine + Orthophosphate (R01569, EC 3.1.3.5). Catalysed by 5'/3'-nucleotidase: SPICUR_04880.
dTTP => dTMP. dTTP + H2O <=> dTMP + Diphosphate (R11323, EC 3.6.1.9, 3.6.1.-). Catalysed by nucleoside triphosphate diphosphatase: SPICUR_04735; nucleoside triphosphate pyrophosphatase: SPICUR_08040.
Adenosine <=> Adenine. Adenosine + Orthophosphate <=> Adenine + alpha-D-Ribose 1-phosphate (R01561, EC 2.4.2.1). Catalysed by purine-nucleoside phosphorylase: SPICUR_08120; purine-nucleoside/S-methyl-5'-thioadenosine phosphorylase / adenosine deaminase: SPICUR_02040.
Xanthine => Xanthosine 5'-phosphate. Xanthosine 5'-phosphate + Diphosphate <=> Xanthine + 5-Phospho-alpha-D-ribose 1-diphosphate (R02142, EC 2.4.2.8). Catalysed by hypoxanthine phosphoribosyltransferase: SPICUR_04705.
Xanthosine 5'-phosphate => Xanthosine. Xanthosine 5'-phosphate + H2O <=> Xanthosine + Orthophosphate (R02719, EC 3.1.3.5). Catalysed by 5'/3'-nucleotidase: SPICUR_04880.
Xanthosine <=> Xanthine. Xanthosine + Orthophosphate <=> Xanthine + alpha-D-Ribose 1-phosphate (R02297, EC 2.4.2.1). Catalysed by purine-nucleoside phosphorylase: SPICUR_08120.
ATP => AMP. ATP + H2O <=> AMP + Diphosphate (R00087, EC 3.6.1.9). Catalysed by nucleoside triphosphate diphosphatase: SPICUR_04735.
GTP => GMP. GTP + H2O <=> GMP + Diphosphate (R00426, EC 3.6.1.9). Catalysed by nucleoside triphosphate diphosphatase: SPICUR_04735.
UTP => UMP. UTP + H2O <=> UMP + Diphosphate (R00662, EC 3.6.1.9, 3.6.1.-). Catalysed by nucleoside triphosphate diphosphatase: SPICUR_04735; nucleoside triphosphate pyrophosphatase: SPICUR_08040.
CTP => CMP. CTP + H2O <=> CMP + Diphosphate (R00515, EC 3.6.1.9, 3.6.1.-). Catalysed by nucleoside triphosphate diphosphatase: SPICUR_04735; nucleoside triphosphate pyrophosphatase: SPICUR_08040.
XTP => Xanthosine 5'-phosphate. XTP + H2O <=> Xanthosine 5'-phosphate + Diphosphate (R02720, EC 3.6.1.66). Catalysed by XTP/dITP diphosphohydrolase: SPICUR_01520.
dIDP <=> dITP. ATP + dIDP <=> ADP + dITP (R03530, EC 2.7.4.6). Catalysed by nucleoside-diphosphate kinase: SPICUR_03085.
dITP => 2'-Deoxyinosine 5'-phosphate. dITP + H2O <=> 2'-Deoxyinosine 5'-phosphate + Diphosphate (R03531, EC 3.6.1.66). Catalysed by XTP/dITP diphosphohydrolase: SPICUR_01520.
2'-Deoxyinosine 5'-phosphate => Deoxyinosine. 2'-Deoxyinosine 5'-phosphate + H2O <=> Deoxyinosine + Orthophosphate (R12958, EC 3.1.3.5). Catalysed by 5'/3'-nucleotidase: SPICUR_04880.
Deoxyinosine <=> Hypoxanthine. Deoxyinosine + Orthophosphate <=> Hypoxanthine + 2-Deoxy-D-ribose 1-phosphate (R02748, EC 2.4.2.1). Catalysed by purine-nucleoside phosphorylase: SPICUR_08120.
IDP <=> ITP. ATP + IDP <=> ADP + ITP (R00722, EC 2.7.4.6). Catalysed by nucleoside-diphosphate kinase: SPICUR_03085.
dAMP <=> dADP. ATP + dAMP <=> ADP + dADP (R01547, EC 2.7.4.3). Catalysed by adenylate kinase: SPICUR_03120.
dAMP => Deoxyadenosine. dAMP + H2O <=> Deoxyadenosine + Orthophosphate (R02088, EC 3.1.3.5). Catalysed by 5'/3'-nucleotidase: SPICUR_04880.
Deoxyadenosine <=> Adenine. Deoxyadenosine + Orthophosphate <=> Adenine + 2-Deoxy-D-ribose 1-phosphate (R02557, EC 2.4.2.1). Catalysed by purine-nucleoside phosphorylase: SPICUR_08120.

This pathway is Nucleotide metabolism - Spiribacter curvatus.
KEGG pathway spiu01232
Class: Pathway map

Modules complete in this genome
Adenine ribonucleotide biosynthesis, IMP => ADP,ATP (M00049)
Guanine ribonucleotide biosynthesis, IMP => GDP,GTP (M00050)
Pyrimidine ribonucleotide biosynthesis, UMP => UDP/UTP,CDP/CTP (M00052)
Deoxyribonucleotide biosynthesis, ADP/GDP/CDP/UDP => dATP/dGTP/dCTP/dUTP (M00053)
Pyrimidine deoxyribonucleotide biosynthesis, UDP => dTTP (M00938)
